One subsystem of 39778.224 (emmamglass/Bacterial_Pathogens_GENRE_Database), a genome-scale metabolic model of Veillonella dispar: 5 reactions and 4 genes.
The model file names no subsystems; reactions are grouped by the subsystem or pathway that their identifiers have in BiGG, VMH, KEGG or MetaCyc, so a group may be only a fragment of its pathway.
The model names genes by KEGG entries, such as phr:C6569_00880. These are probably homologs, not this organism's own genes.

- Vanillin + H2O + NAD <-> Vanillate + NADH + 2 H+ in the cytosol. vanillin:NAD oxidoreductase (EC 1.2.1.67), encoded by phr:C6569_00880.
- Benzoyl phosphate + H2O -> Phosphate + H+ + Benzoate in the cytosol. Benzoyl phosphate phosphohydrolase (EC 3.6.1.7), encoded by pecq:AD017_30410.
- (S)-4-Hydroxymandelate + A <-> 4-Hydroxybenzoylformate + AH2 in the cytosol. rxn06609 (EC 1.1.99.31), encoded by bhm:D558_0941.
- (S)-Mandelate + FMN <-> Benzoylformate + FMNH2 in the cytosol. (S)-2-Hydroxy-2-Phenylacetate:Acceptor 2-Oxidoreductase (EC 1.1.99.31), encoded by bhm:D558_0941.
- Benzamide + H2O -> NH3 + Benzoate in the cytosol. Acylamide aminohydrolase (EC 3.5.1.4), encoded by lagg:B0E33_10030.

Subsystem: Aminobenzoate degradation